One subsystem of AGORA2 Neisseria sicca C2010005502, a genome-scale metabolic model of Neisseria sicca C2010005502, version 2.01: 4 reactions and 3 genes.
Reactions are grouped by the subsystem they have in other AGORA2 strains.

reaction | equation | compartment | EC | gene rule | PMID
Adenine Phosphoribosyltransferase | Adenine + 5-Phospho-alpha-D-ribose 1-diphosphate → AMP + Diphosphate | cytoplasm | 2.4.2.7, 2.4.2.8 | DBZ16_RS05480 | -
Guanine Phosphoribosyltransferase | Guanine + 5-Phospho-alpha-D-ribose 1-diphosphate → GMP + Diphosphate | cytoplasm | 2.4.2.22, 2.4.2.7, 2.4.2.8 | DBZ16_RS10445 | -
Hypoxanthine Phosphoribosyltransferase (Hypoxanthine) | Hypoxanthine + 5-Phospho-alpha-D-ribose 1-diphosphate → IMP + Diphosphate | cytoplasm | 2.4.2.8 | DBZ16_RS10445 | -
uracil phosphoribosyltransferase | 5-Phospho-alpha-D-ribose 1-diphosphate + uracil → Diphosphate + UMP | cytoplasm | 2.4.2.9 | unknown gene and DBZ16_RS08055 | -

Subsystem: Nucleotide salvage pathway